GCA_900637515.1 (dienerlab/2026_strain_course): L-ornithine biosynthesis I
Organism: an organism or community that the file does not name
4 reactions and 4 genes.

1. N2-Acetyl-L-ornithine:2-oxoglutarate aminotransferase (rxn01637_c0), EC 2.6.1.11
   2-Oxoglutarate + N-Acetylornithine <-> L-Glutamate + 2-Acetamido-5-oxopentanoate  (cytosol)
   Genes: LR134375_1_490

2. Acetyl-CoA:L-glutamate N-acetyltransferase (rxn00192_c0), EC 2.3.1.1
   L-Glutamate + Acetyl-CoA -> H+ + CoA + N-Acetyl-L-glutamate  (cytosol)
   Genes: LR134375_1_1626

3. ATP:N-acetyl-L-glutamate 5-phosphotransferase (rxn01917_c0), EC 2.7.2.8
   ATP + N-Acetyl-L-glutamate <-> ADP + n-acetylglutamyl-phosphate  (cytosol)
   Genes: LR134375_1_489

4. N-acetyl-L-glutamate-5-semialdehyde:NADP+ 5-oxidoreductase (phosphrylating) (rxn02465_c0), EC 1.2.1.38
   Phosphate + NADP + 2-Acetamido-5-oxopentanoate <-> H+ + NADPH + n-acetylglutamyl-phosphate  (cytosol)
   Genes: LR134375_1_488